Transport, Inner Membrane in Spiroplasma cantharicola
Subsystem of KBase model GCF_001281045.1, a genome-scale metabolic model of Spiroplasma cantharicola. It holds 17 reactions and 16 genes.
The model file names no subsystems; reactions are grouped by the subsystem or pathway that their identifiers have in BiGG, VMH, KEGG or MetaCyc, so a group may be only a fragment of its pathway.

- Phosphoenolpyruvate [cytosol] + GLUM [extracellular space] <-> Pyruvate [cytosol] + D-Glucosamine phosphate [cytosol]. D-glucosamine transport via PEP:Pyr PTS, encoded by SCANT_RS00540.
- Phosphoenolpyruvate [cytosol] + D-Fructose [extracellular space] <-> Pyruvate [cytosol] + D-fructose-1-phosphate [cytosol]. D-fructose transport via PEP:Pyr PTS, encoded by SCANT_RS00540.
- Phosphoenolpyruvate [cytosol] + D-Mannitol [extracellular space] <-> Pyruvate [cytosol] + D-mannitol-1-phosphate [cytosol]. mannitol transport via PEP:Pyr PTS, encoded by SCANT_RS00540.
- Phosphoenolpyruvate [cytosol] + Maltose [extracellular space] <-> Pyruvate [cytosol] + maltose-6-phosphate [cytosol]. maltose transport via PEP:Pyr PTS, encoded by SCANT_RS01150 and SCANT_RS00540.
- Phosphoenolpyruvate [cytosol] + Sucrose [extracellular space] <-> Pyruvate [cytosol] + 6-Phosphosucrose [cytosol]. sucrose transport via PEP:Pyr PTS, encoded by SCANT_RS03120 and SCANT_RS02990 and SCANT_RS00540.
- Phosphoenolpyruvate [cytosol] + Dulcose [extracellular space] <-> Pyruvate [cytosol] + Galactitol 1-phosphate [cytosol]. Galactitol transport via PEP:Pyr PTS, encoded by SCANT_RS00540.
- Phosphoenolpyruvate [cytosol] + N-Acetyl-D-glucosamine [extracellular space] <-> Pyruvate [cytosol] + N-Acetyl-D-glucosamine 6-phosphate [cytosol]. N-Acetyl-D-glucosamine transport via PEP:Pyr PTS, encoded by SCANT_RS00925 and SCANT_RS00540 and SCANT_RS02235 and SCANT_RS05170.
- Phosphoenolpyruvate [cytosol] + Ursin [extracellular space] <-> Pyruvate [cytosol] + Arbutin-6P [cytosol]. arbutin transport via PEP:Pyr PTS, encoded by SCANT_RS00540.
- Phosphoenolpyruvate [cytosol] + Sorbitol [extracellular space] <-> Pyruvate [cytosol] + Sorbitol 6-phosphate [cytosol]. D-sorbitol transport via PEP:Pyr PTS, encoded by SCANT_RS00540.
- Phosphoenolpyruvate [cytosol] + D-Mannose [extracellular space] <-> Pyruvate [cytosol] + D-mannose-6-phosphate [cytosol]. D-mannose transport via PEP:Pyr PTS, encoded by SCANT_RS00540 and SCANT_RS02780.
- D-Glucose [extracellular space] + Phosphoenolpyruvate [cytosol] <-> Pyruvate [cytosol] + D-glucose-6-phosphate [cytosol]. D-glucose transport via PEP:Pyr PTS, encoded by SCANT_RS00540 or SCANT_RS01150.
- Phosphoenolpyruvate [cytosol] + TRHL [extracellular space] <-> Pyruvate [cytosol] + Trehalose 6-phosphate [cytosol]. trehalose transport via PEP:Pyr PTS, encoded by SCANT_RS00540.
- L-Arginine [extracellular space] + Ornithine [cytosol] <-> L-Arginine [cytosol] + Ornithine [extracellular space]. arginine/ornithine antiporter, encoded by SCANT_RS01075.
- H2O [cytosol] + ATP [cytosol] + Spermidine [extracellular space] -> ADP [cytosol] + Phosphate [cytosol] + H+ [cytosol] + Spermidine [cytosol]. spermidine transport via ABC system (EC 3.6.3.31), encoded by SCANT_RS00715 and SCANT_RS00710 and SCANT_RS00705.
- H2O [cytosol] + ATP [cytosol] + Putrescine [extracellular space] -> ADP [cytosol] + Phosphate [cytosol] + H+ [cytosol] + Putrescine [cytosol]. putrescine transport via ABC system (EC 3.6.3.31), encoded by SCANT_RS00715 and SCANT_RS00710 and SCANT_RS00705.
- H2O [cytosol] + ATP [cytosol] + D-Ribose [extracellular space] -> ADP [cytosol] + Phosphate [cytosol] + H+ [cytosol] + D-Ribose [cytosol]. monosaccharide-transporting ATPase (EC 3.6.3.17), encoded by SCANT_RS04640 and SCANT_RS00435 and SCANT_RS00440 and SCANT_RS04645.
- Mn2+ [extracellular space] + H+ [extracellular space] -> Mn2+ [cytosol] + H+ [cytosol]. manganese transport in via proton symport (EC 2.A.55.-.-), no gene assigned.